Lactobacillus sp. HMSC077C11 (Tjmoutinho/Lactobacillus): Porphyrin and chlorophyll metabolism
Organism: Lactobacillus sp. HMSC077C11
14 reactions and 3 genes.
The model file names no subsystems; reactions are grouped by the subsystem or pathway that their identifiers have in BiGG, VMH, KEGG or MetaCyc, so a group may be only a fragment of its pathway.

reaction | equation | compartment | EC | gene rule | PMID
rxn06937_c: L-Glutamate:tRNA(Glu) ligase (AMP-forming) | ATP + L-Glutamate + tRNA-Glu => PPi + AMP + H+ + L-Glutamyl-tRNA-Glu | cytosol | 6.1.1.17, 6.1.1.24 | 1715170_._3_._peg_._2561 | -
rxn02303_c: Coproporphyrinogen:oxygen oxidoreductase(decarboxylating) | O2 + 2 H+ + CoproporphyrinogenIII <=> 2 H2O + 2 CO2 + ProtoporphyrinogenIX | cytosol | 1.3.3.3 | 1715170_._3_._peg_._1320 | -
rxn00224_c: protoheme ferro-lyase (protoporphyrin-forming) | Protoporphyrin + Fe2+ <=> Heme + 2 H+ | cytosol | 4.99.1.1 | 1715170_._3_._peg_._1997 | -
rxn02288_c: Uroporphyrinogen-III carboxy-lyase | 4 CO2 + CoproporphyrinogenIII => 4 H+ + UroporphyrinogenIII | cytosol | 4.1.1.37 | - | -
rxn02287_c: S-Adenosyl-L-methionine:uroporphyrin-III C-methyltransferase | 2 S-Adenosyl-L-methionine + UroporphyrinogenIII => 2 S-Adenosyl-homocysteine + H+ + Precorrin 2 | cytosol | 2.1.1.107 | - | -
rxn02774_c: S-Adenosyl-L-methionine:uroporphyrin-III C-methyltransferase | NAD + Precorrin 2 => NADH + 2 H+ + Sirohydrochlorin | cytosol | 1.3.1.76 | - | -
rxn02056_c: S-Adenosyl-L-methionine:uroporphyrin-III C-methyltransferase | Sirohydrochlorin + Fe2+ => 2 H+ + Siroheme | cytosol | 4.99.1.4 | - | -
rxn02304_c: Protoporphyrinogen-IX:oxygen oxidoreductase | 6 H2O + 2 Protoporphyrin => 3 O2 + 2 ProtoporphyrinogenIX | cytosol | 1.3.3.4 | - | -
rxn05029_c: ATP:cobinamide Cobeta-adenosyltransferase | ATP + H+ + Cobinamide => Triphosphate + Adenosyl cobinamide | cytosol | 2.5.1.17 | - | -
rxn03536_c: Adenosyl cobinamide kinase | ATP + Adenosyl cobinamide => ADP + H+ + Adenosyl cobinamide phosphate | cytosol | 2.7.1.156 | - | -
rxn03537_c: Adenosyl cobinamide phosphate guanyltransferase | GTP + Adenosyl cobinamide phosphate => PPi + H+ + Adenosylcobinamide-GDP | cytosol | 2.7.7.62 | - | -
rxn03538_c: Adenosylcobalamin 5'-phosphate synthase | alpha-Ribazole + Adenosylcobinamide-GDP => H+ + GMP + Calomide | cytosol | 2.7.8.26 | - | -
rxn02897_c: Nicotinate-nucleotide:dimethylbenzimidazole phospho-D-ribosyltransferase | Nicotinate ribonucleotide + Dimethylbenzimidazole => H+ + Niacin + alpha-Ribazole 5'-phosphate | cytosol | 2.4.2.21 | - | -
rxn03150_c: alpha-ribazole 5-phosphate phosphatase | H2O + alpha-Ribazole 5'-phosphate => Phosphate + alpha-Ribazole | cytosol | 3.1.3.73 | - | -